Folate biosynthesis in Desulfovibrio fairfieldensis
Subsystem of 44742.0 (lanl/friendlyNets), a genome-scale metabolic model of Desulfovibrio fairfieldensis. It holds 13 reactions and 9 genes.
The model file names no subsystems; reactions are grouped by the subsystem or pathway that their identifiers have in BiGG, VMH, KEGG or MetaCyc, so a group may be only a fragment of its pathway.

1. ATP:2-amino-4-hydroxy-6-hydroxymethyl-7,8-dihydropteridine 6'-pyrophosphotransferase, EC 2.7.6.3
   6-hydroxymethyl dihydropterin + ATP -> AMP + H+ + 2-Amino-4-hydroxy-6-hydroxymethyl-7-8-dihydropteridinediphosphate  (cytosol)
   Genes: WP_062252081.1

2. 2-amino-4-hydroxy-6-hydroxymethyl-7,8-dihydropteridine-diphosphate:4-aminobenzoate 2-amino-4-hydroxydihydropteridine-6-methenyltransferase, EC 2.5.1.15
   ABEE + 2-Amino-4-hydroxy-6-hydroxymethyl-7-8-dihydropteridinediphosphate -> PPi + H+ + Dihydropteroate  (cytosol)
   Genes: WP_062252891.1 or WP_062252081.1

3. 2-amino-4-hydroxy-6-hydroxymethyl-7,8-dihydropteridine:4-aminobenzoate 2-amino-4-hydroxydihydropteridine-6-methenyltransferase, EC 2.5.1.15
   ABEE + 6-hydroxymethyl dihydropterin <-> H2O + Dihydropteroate  (cytosol)
   Genes: WP_062252891.1 or WP_062252081.1

4. 7,8-dihydropteroate:L-glutamate ligase (ADP-forming), EC 6.3.2.12, 6.3.2.17
   ATP + L-Glutamate + Dihydropteroate -> Dihydrofolate + ADP + Phosphate + H+  (cytosol)
   Genes: WP_062252846.1 and WP_062252846.1

5. 5,6,7,8-tetrahydrobiopterin:NAD+ oxidoreductase, EC 1.5.1.34, 1.6.99.7
   Dihydrobiopterin + NADH + H+ <-> Tetrahydrobiopterin + NAD  (cytosol)
   Genes: WP_062252642.1

6. 5,6,7,8-tetrahydrobiopterin:NADP+ oxidoreductase, EC 1.5.1.34
   NADPH + H+ + Dihydrobiopterin <-> NADP + Tetrahydrobiopterin  (cytosol)
   Genes: WP_062252642.1

7. GTP 8,9-hydrolase, EC 3.5.4.16
   H2O + GTP -> Formamidopyrimidine nucleoside triphosphate  (cytosol)
   Genes: WP_062251430.1

8. formamidopyrimidine nucleoside triphosphate amidohydrolase, EC 3.5.4.16
   Formamidopyrimidine nucleoside triphosphate + H2O <-> 2,5-Diaminopyrimidine nucleoside triphosphate + Formate + H+  (cytosol)
   Genes: WP_062251430.1

9. 2,5-Diaminopyrimidine nucleoside triphosphate mutase, EC 3.5.4.16
   2,5-Diaminopyrimidine nucleoside triphosphate <-> 2,5-Diamino-6-(5'-triphosphoryl-3',4'-trihydroxy-2'-oxopentyl)- amino-4-oxopyrimidine  (cytosol)
   Genes: WP_062251430.1 or WP_062251790.1

10. 2-Amino-4-hydroxy-6-(erythro-1,2,3-trihydroxypropyl) dihydropteridine triphosphate hydrolase, EC 3.5.4.16
   2,5-Diamino-6-(5'-triphosphoryl-3',4'-trihydroxy-2'-oxopentyl)- amino-4-oxopyrimidine -> 7,8-Dihydroneopterin 3'-triphosphate + H2O  (cytosol)
   Genes: WP_009301637.1 or WP_062251430.1

11. 2-Amino-4-hydroxy-6-(erythro-1,2,3-trihydroxypropyl) dihydropteridine triphosphate phosphohydrolase (alkaline optimum), EC 3.1.3.1
   3 H2O + 7,8-Dihydroneopterin 3'-triphosphate -> Dihydroneopterin + 3 Phosphate + 3 H+  (cytosol)
   Genes: WP_223299912.1

12. Tetrahydrofolate:L-glutamate gamma-ligase (ADP-forming), EC 6.3.2.17
   ATP + L-Glutamate + Tetrahydrofolate -> THF-L-glutamate + ADP + Phosphate + H+  (cytosol)
   Genes: WP_062252846.1

13. 7-aminomethyl-7-carbaguanine:NADP+ oxidoreductase, EC 1.7.1.13
   Base Q + 2 NADP <-> 7-Cyano-7-deazaguanine + 2 NADPH + 3 H+  (cytosol)
   Genes: WP_062253014.1

Genes: WP_062252891.1, WP_062252081.1, WP_009301637.1, WP_062251430.1, WP_062251790.1, WP_223299912.1, WP_062252642.1, WP_062252846.1, WP_062253014.1